One subsystem of ec042 (PaulineGHG/aucomana), a genome-scale metabolic model of an organism or community that the file does not name: 3 reactions and 1 gene.

1. tryptophanase
   L-tryptophan ⇌ indole + 2-aminoprop-2-enoate  (cytosol)
   Genes: EC042_4065

2. RXN-15124
   2-aminoprop-2-enoate → 2-iminopropanoate  (cytosol)

3. RXN-15127
   H2O + 2-iminopropanoate → pyruvate + ammonium  (cytosol)

Subsystem: L-tryptophan degradation II (via pyruvate)